Organism: Homo sapiens
Category: Metabolic

## Description
A triglyceride (TG, triacylglycerol, TAG, or triacylglyceride) is an ester derived from glycerol and three fatty acids. Triglycerides are the main constituents of body fat in humans and other animals, as well as vegetable fat. They are also present in the blood to enable the bidirectional transference of adipose fat and blood glucose from the liver, and are a major component of human skin oils. (Wikipedia) De novo biosynthesis of triglycerides is also known as the phosphatidic acid pathway, and it is mainly associated with the liver and adipose tissue. All membrane-localized enzymes are coloured dark green in the image. First, dihydroxyacetone phosphate (or glycerone phosphate) from glycolysis is used by the cytosolic enzyme glycerol-3-phosphate dehydrogenase [NAD(+)] to synthesize sn-glycerol 3-phosphate. Second, the mitochondrial outer membrane enzyme glycerol-3-phosphate acyltransferase esterifies an acyl-group to the sn-1 position of sn-glycerol 3-phosphate to form 1-acyl-sn-glycerol 3-phosphate (lysophosphatidic acid or LPA). The next three steps are localized to the endoplasmic reticulum membrane. The enzyme 1-acyl-sn-glycerol-3-phosphate acyltransferase converts LPA into phosphatidic acid (1,2-diacyl-sn-glycerol 3-phosphate) by esterifying an acyl-group to the sn-2 position of the glycerol backbone. Next, magnesium-dependent phosphatidate phosphatase catalyzes the conversion of phosphatidic acid into diacylglycerol. Last, the enzyme diacylglycerol O-acyltransferase synthesizes triacylglycerol from diacylglycerol and a fatty acyl-CoA.

## Proteins
Glycerol-3-phosphate acyltransferase 1, mitochondrial (GPAM, Q9HCL2); Glycerol-3-phosphate dehydrogenase [NAD(+)], cytoplasmic (GPD1, P21695); 1-acyl-sn-glycerol-3-phosphate acyltransferase alpha (AGPAT1, Q99943); Diacylglycerol O-acyltransferase 1 (DGAT1, O75907); Phosphatidate phosphatase LPIN1 (LPIN1, Q14693)

## Metabolites
Anteisopentacosanoyl-CoA; Coenzyme A; DG(a-25:0/i-21:0/0:0); Dihydroxyacetone phosphate; Glycerol 3-phosphate; Hydrogen Ion; Isoheneicosanoyl-CoA; LPA(a-25:0/0:0); NAD; NADH; PA(a-25:0/i-21:0); Palmityl-CoA; Phosphate; TG(a-25:0/i-21:0/16:0); Water

## Reactions
1. NADH + Dihydroxyacetone phosphate + Hydrogen Ion => NAD + Glycerol 3-phosphate; enzyme: Glycerol-3-phosphate dehydrogenase [NAD(+)], cytoplasmic (GPD1)
2. Anteisopentacosanoyl-CoA + Glycerol 3-phosphate => Coenzyme A + LPA(a-25:0/0:0); enzyme: Glycerol-3-phosphate acyltransferase 1, mitochondrial (GPAM)
3. LPA(a-25:0/0:0) + Isoheneicosanoyl-CoA => Coenzyme A + PA(a-25:0/i-21:0); enzyme: 1-acyl-sn-glycerol-3-phosphate acyltransferase alpha (AGPAT1)
4. PA(a-25:0/i-21:0) + Water => DG(a-25:0/i-21:0/0:0) + Phosphate; enzyme: Phosphatidate phosphatase LPIN1 (LPIN1)
5. DG(a-25:0/i-21:0/0:0) + Palmityl-CoA => Coenzyme A + TG(a-25:0/i-21:0/16:0); enzyme: Diacylglycerol O-acyltransferase 1 (DGAT1)

## Linked pathways
Glycolysis via Dihydroxyacetone phosphate

## References
PMID 18238778, PMID 21873652, PMID 16214399, PMID 8944226, PMID 24549054, PMID 7772607, PMID 14702039, PMID 17974005

Pathway: De Novo Triacylglycerol Biosynthesis TG(a-25:0/i-21:0/16:0) (SMP0039524, PW040428)